EMBL GEMs Abiotrophia defectiva ATCC 49176: Fatty Acid Metabolism
Organism: Abiotrophia defectiva ATCC 49176
3 reactions.
The model file names no subsystems; reactions are grouped by the subsystem or pathway that their identifiers have in BiGG, VMH, KEGG or MetaCyc, so a group may be only a fragment of its pathway.

- ATP + 9 Coenzyme A + 7 Flavin adenine dinucleotide oxidized + 8 H2O + 8 Nicotinamide adenine dinucleotide + Octadecenoate (n-C18:1) → 9 Acetyl-CoA + AMP + 7 Flavin adenine dinucleotide reduced + 8 H+ + 8 Nicotinamide adenine dinucleotide - reduced + Diphosphate in the cytosol. FAO10, no gene assigned.
- ATP + 9 Coenzyme A + 8 Flavin adenine dinucleotide oxidized + 8 H2O + 8 Nicotinamide adenine dinucleotide + Octadecanoate (n-C18:0) → 9 Acetyl-CoA + AMP + 8 Flavin adenine dinucleotide reduced + 8 H+ + 8 Nicotinamide adenine dinucleotide - reduced + Diphosphate in the cytosol. Fatty acid oxidation (octadecanoate), no gene assigned.
- 3 H+ + Malonyl-CoA + 2 Nicotinamide adenine dinucleotide phosphate - reduced + Octadecanoate (n-C18:0) → CO2 + Coenzyme A + H2O + 2 Nicotinamide adenine dinucleotide phosphate + Arachidic acid in the cytosol. FAS200, no gene assigned.